One subsystem of AGORA2 Staphylococcus aureus subsp aureus CIGC340D, a genome-scale metabolic model of Staphylococcus aureus subsp aureus CIGC340D, version 2.01: 18 reactions and 3 genes.

- L-alanyl-L-aspartate + H2O ⇌ L-alanine + L-aspartate in the cytosol. Hydrolysis of L-alanyl-L-aspartate (EC 3.4.11.23), encoded by DH43_RS15530 or DH43_RS10560 or DH43_RS13440.
- L-alanyl-L-glutamine + H2O ⇌ L-alanine + L-glutamine in the cytosol. Hydrolysis of L-alanyl-L-glutamine (EC 3.4.11.23), encoded by DH43_RS15530 or DH43_RS10560 or DH43_RS13440.
- L-alanyl-L-glutamate + H2O ⇌ L-alanine + L-glutamate in the cytosol. Hydrolysis of L-alanyl-L-glutamate (EC 3.4.11.23), encoded by DH43_RS15530 or DH43_RS10560 or DH43_RS13440.
- L-alanylglycine + H2O ⇌ L-alanine + Glycine in the cytosol. Hydrolysis of L-alanylglycine (EC 3.4.11.23), encoded by DH43_RS15530 or DH43_RS10560 or DH43_RS13440.
- L-alanyl-L-histidine + H2O ⇌ L-alanine + L-histidine in the cytosol. Hydrolysis of L-alanyl-L-histidine (EC 3.4.11.23), encoded by DH43_RS15530 or DH43_RS10560 or DH43_RS13440.
- L-alanyl-L-leucine + H2O ⇌ L-alanine + L-leucine in the cytosol. Hydrolysis of L-alanyl-L-leucine (EC 3.4.11.23), encoded by DH43_RS15530 or DH43_RS10560 or DH43_RS13440.
- L-alanyl-L-threonine + H2O ⇌ L-alanine + L-threonine in the cytosol. Hydrolysis of L-alanyl-L-threonine (EC 3.4.11.23), encoded by DH43_RS15530 or DH43_RS10560 or DH43_RS13440.
- H2O + L-methionyl-L-alanine ⇌ L-alanine + L-methionine in the cytosol. Hydrolysis of L-methionyl-L-alanine (EC 3.4.11.23), encoded by DH43_RS15530 or DH43_RS10560 or DH43_RS13440.
- Glycyl-L-methionine + H2O ⇌ Glycine + L-methionine in the cytosol. Hydrolysis of Glycyl-L-methionine (EC 3.4.11.23), encoded by DH43_RS15530 or DH43_RS10560 or DH43_RS13440.
- Glycyl-L-asparagine + H2O ⇌ L-asparagine + Glycine in the cytosol. Hydrolysis of Glycyl-L-asparagine (EC 3.4.11.23), encoded by DH43_RS15530 or DH43_RS10560 or DH43_RS13440.
- Glycyl-L-aspartate + H2O ⇌ L-aspartate + Glycine in the cytosol. Hydrolysis of Glycyl-L-aspartate (EC 3.4.11.23), encoded by DH43_RS15530 or DH43_RS10560 or DH43_RS13440.
- Glycyl-L-glutamine + H2O ⇌ L-glutamine + Glycine in the cytosol. Hydrolysis of Glycyl-L-glutamine (EC 3.4.11.23), encoded by DH43_RS15530 or DH43_RS10560 or DH43_RS13440.
- Glycyl-L-glutamate + H2O ⇌ L-glutamate + Glycine in the cytosol. Hydrolysis of Glycyl-L-glutamate (EC 3.4.11.23), encoded by DH43_RS15530 or DH43_RS10560 or DH43_RS13440.
- Glycylleucine + H2O ⇌ Glycine + L-leucine in the cytosol. Hydrolysis of Glycylleucine (EC 3.4.11.2), encoded by DH43_RS15530 or DH43_RS10560 or DH43_RS13440.
- Glycylphenylalanine + H2O ⇌ Glycine + L-phenylalanine in the cytosol. Hydrolysis of Glycylphenylalanine (EC 3.4.11.2), encoded by DH43_RS15530 or DH43_RS10560 or DH43_RS13440.
- Glycylproline + H2O ⇌ Glycine + L-proline in the cytosol. Hydrolysis of Prolylglycine (EC 3.4.13.18), encoded by DH43_RS15530 or DH43_RS10560 or DH43_RS13440.
- Glycyl-L-tyrosine + H2O ⇌ Glycine + L-tyrosine in the cytosol. Hydrolysis of Glycyl-L-tyrosine (EC 3.4.11.23), encoded by DH43_RS15530 or DH43_RS10560 or DH43_RS13440.
- Gly-Cys + H2O → L-cysteine + Glycine in the cytosol. Gly-Cys aminopeptidase, encoded by DH43_RS15530 or DH43_RS10560 or DH43_RS13440.

Genes: DH43_RS15530, DH43_RS10560, DH43_RS13440

Subsystem: Peptide metabolism